AGORA2 Dietzia cinnamea NBRC 102147: Inositol phosphate metabolism
Organism: Dietzia cinnamea NBRC 102147
4 reactions and 2 genes.

1. Myo-inositol-1-phosphate isomerase (MI1PI), EC 5.5.1.4
   1D-myo-inositol 1-phosphate(2-) ⇌ D-Glucose 6-phosphate  (cytosol)
   Genes: DCI01S_RS13075

2. Myo-Inositol 1-Phosphatase (MI1PP), EC 3.1.3.25
   Water + 1D-myo-inositol 1-phosphate(2-) → myo-inositol + hydrogenphosphate  (cytosol)
   Genes: DCI01S_RS12620

3. Myo-Inositol 3-Phosphatase (MI3PP), EC 3.1.3.25
   Water + 1D-myo-inositol 3-phosphate(2-) → myo-inositol + hydrogenphosphate  (cytosol)
   Genes: DCI01S_RS12620

4. Myo-Inositol 4-Phosphatase (MI4PP), EC 3.1.3.25
   Water + 1D-myo-inositol 4-phosphate(2-) → myo-inositol + hydrogenphosphate  (cytosol)
   Genes: DCI01S_RS12620